Phosphonate and phosphinate metabolism in Shigella boydii Sb227
Subsystem of Shigella boydii Sb227_GCF_000012025.1.seed (wupeng1998/PEAR), a genome-scale metabolic model of Shigella boydii Sb227. It holds 3 reactions and 6 genes.
The model file names no subsystems; reactions are grouped by the subsystem or pathway that their identifiers have in BiGG, VMH, KEGG or MetaCyc, so a group may be only a fragment of its pathway.

reaction | equation | compartment | EC | gene rule | PMID
ATP:methylphosphonate 5-triphosphoribosyltransferase | ATP + (methyl)phosphonate → Adenine + RPnTP | cytosol | 2.7.8.37 | WP_000171623.1 or WP_000611423.1 or WP_004988074.1 or WP_000542749.1 | -
RXN0-6733 | H2O + RPnTP → PPi + 2 H+ + 1-O-(methylphosphinato)-5-O-phosphonato-alpha-D-ribofuranose | cytosol | 3.6.1.63 | WP_000586305.1 | -
5-phospho-alpha-D-ribose 1,2-cyclic phosphate 2-phosphohydrolase (alpha-D-ribose 1,5-bisphosphate-forming) | H2O + 5-phospho-alpha-D-ribose 1,2-cyclic phosphate → H+ + Ribose 1,5-bisphosphate | cytosol | 3.1.4.55 | WP_000059946.1 | -

Genes: WP_000171623.1, WP_000611423.1, WP_004988074.1, WP_000542749.1, WP_000586305.1, WP_000059946.1